A KEGG organism pathway
Organism: Crossiella sp. CA-258035 (Prokaryotes > Bacteria > Actinomycetota > Crossiella) (part 1 of 10)
Genes are placed on KEGG's reference pathway by orthology. The organism may not use every step.

Reaction sequence 1 (genes listed for only part of it):
1) Palmitoyl-CoA <=> trans-Hexadec-2-enoyl-CoA. Palmitoyl-CoA + FAD <=> trans-Hexadec-2-enoyl-CoA + FADH2 (R01279, EC 1.3.8.7, 1.3.8.8). Catalysed by acyl-CoA dehydrogenase: N8J89_22185, N8J89_24890, N8J89_28810, N8J89_29235, N8J89_39650; long-chain-acyl-CoA dehydrogenase: N8J89_36555.
2) trans-Hexadec-2-enoyl-CoA <=> (S)-3-Hydroxyhexadecanoyl-CoA. (S)-3-Hydroxyhexadecanoyl-CoA <=> trans-Hexadec-2-enoyl-CoA + H2O (R04738, EC 4.2.1.17). Catalysed by enoyl-CoA hydratase: N8J89_30830, N8J89_34715, N8J89_38775; 3-hydroxyacyl-CoA dehydrogenase / enoyl-CoA hydratase / 3-hydroxybutyryl-CoA epimerase: N8J89_36570.
3) (S)-3-Hydroxyhexadecanoyl-CoA <=> 3-Oxopalmitoyl-CoA. (S)-3-Hydroxyhexadecanoyl-CoA + NAD+ <=> 3-Oxopalmitoyl-CoA + NADH + H+ (R04737, EC 1.1.1.35). Catalysed by 3-hydroxyacyl-CoA dehydrogenase / enoyl-CoA hydratase / 3-hydroxybutyryl-CoA epimerase: N8J89_36570.
4) 3-Oxopalmitoyl-CoA <=> Tetradecanoyl-CoA + Acetyl-CoA. Tetradecanoyl-CoA + Acetyl-CoA <=> CoA + 3-Oxopalmitoyl-CoA (R03991, EC 2.3.1.16). Catalysed by acetyl-CoA acyltransferase: N8J89_13145, N8J89_29315, N8J89_10815.
5) Tetradecanoyl-CoA <=> trans-Tetradec-2-enoyl-CoA. Tetradecanoyl-CoA + FAD <=> trans-Tetradec-2-enoyl-CoA + FADH2 (R03990, EC 1.3.8.7, 1.3.8.8). Catalysed by acyl-CoA dehydrogenase: N8J89_22185, N8J89_24890, N8J89_28810, N8J89_29235, N8J89_39650; long-chain-acyl-CoA dehydrogenase: N8J89_36555.
6) trans-Tetradec-2-enoyl-CoA <=> (S)-3-Hydroxytetradecanoyl-CoA. (S)-3-Hydroxytetradecanoyl-CoA <=> trans-Tetradec-2-enoyl-CoA + H2O (R04740, EC 4.2.1.17). Catalysed by enoyl-CoA hydratase: N8J89_30830, N8J89_34715, N8J89_38775; 3-hydroxyacyl-CoA dehydrogenase / enoyl-CoA hydratase / 3-hydroxybutyryl-CoA epimerase: N8J89_36570.
7) (S)-3-Hydroxytetradecanoyl-CoA <=> 3-Oxotetradecanoyl-CoA. (S)-3-Hydroxytetradecanoyl-CoA + NAD+ <=> 3-Oxotetradecanoyl-CoA + NADH (R04739, EC 1.1.1.35). Catalysed by 3-hydroxyacyl-CoA dehydrogenase / enoyl-CoA hydratase / 3-hydroxybutyryl-CoA epimerase: N8J89_36570.
8) 3-Oxotetradecanoyl-CoA <=> Lauroyl-CoA + Acetyl-CoA. Lauroyl-CoA + Acetyl-CoA <=> CoA + 3-Oxotetradecanoyl-CoA (R03858, EC 2.3.1.16). Catalysed by acetyl-CoA acyltransferase: N8J89_13145, N8J89_29315, N8J89_10815.
9) Lauroyl-CoA <=> 2-trans-Dodecenoyl-CoA. Lauroyl-CoA + FAD <=> 2-trans-Dodecenoyl-CoA + FADH2 (R03857, EC 1.3.8.7, 1.3.8.8). Catalysed by acyl-CoA dehydrogenase: N8J89_22185, N8J89_24890, N8J89_28810, N8J89_29235, N8J89_39650; long-chain-acyl-CoA dehydrogenase: N8J89_36555.
10) 2-trans-Dodecenoyl-CoA <=> (S)-3-Hydroxydodecanoyl-CoA. (S)-3-Hydroxydodecanoyl-CoA <=> 2-trans-Dodecenoyl-CoA + H2O (R04170, EC 4.2.1.17). Catalysed by enoyl-CoA hydratase: N8J89_30830, N8J89_34715, N8J89_38775; 3-hydroxyacyl-CoA dehydrogenase / enoyl-CoA hydratase / 3-hydroxybutyryl-CoA epimerase: N8J89_36570.
11) (S)-3-Hydroxydodecanoyl-CoA <=> 3-Oxododecanoyl-CoA. (S)-3-Hydroxydodecanoyl-CoA + NAD+ <=> 3-Oxododecanoyl-CoA + NADH + H+ (R04741, EC 1.1.1.35). Catalysed by 3-hydroxyacyl-CoA dehydrogenase / enoyl-CoA hydratase / 3-hydroxybutyryl-CoA epimerase: N8J89_36570.
12) 3-Oxododecanoyl-CoA <=> Decanoyl-CoA + Acetyl-CoA. Decanoyl-CoA + Acetyl-CoA <=> CoA + 3-Oxododecanoyl-CoA (R04742, EC 2.3.1.16). Catalysed by acetyl-CoA acyltransferase: N8J89_13145, N8J89_29315, N8J89_10815.
13) Decanoyl-CoA <=> trans-Dec-2-enoyl-CoA. Decanoyl-CoA + FAD <=> trans-Dec-2-enoyl-CoA + FADH2 (R04754, EC 1.3.8.7, 1.3.8.8). Catalysed by acyl-CoA dehydrogenase: N8J89_22185, N8J89_24890, N8J89_28810, N8J89_29235, N8J89_39650; long-chain-acyl-CoA dehydrogenase: N8J89_36555.
14) trans-Dec-2-enoyl-CoA <=> (S)-Hydroxydecanoyl-CoA. (S)-Hydroxydecanoyl-CoA <=> trans-Dec-2-enoyl-CoA + H2O (R04744, EC 4.2.1.17). Catalysed by enoyl-CoA hydratase: N8J89_30830, N8J89_34715, N8J89_38775; 3-hydroxyacyl-CoA dehydrogenase / enoyl-CoA hydratase / 3-hydroxybutyryl-CoA epimerase: N8J89_36570.
15) (S)-Hydroxydecanoyl-CoA <=> 3-Oxodecanoyl-CoA. Reaction R04743. No gene is listed for this step.
16) 3-Oxodecanoyl-CoA <=> Octanoyl-CoA + Acetyl-CoA. Octanoyl-CoA + Acetyl-CoA <=> CoA + 3-Oxodecanoyl-CoA (R03778, EC 2.3.1.16). Catalysed by acetyl-CoA acyltransferase: N8J89_13145, N8J89_29315, N8J89_10815.
17) Octanoyl-CoA <=> trans-Oct-2-enoyl-CoA. Octanoyl-CoA + FAD <=> trans-Oct-2-enoyl-CoA + FADH2 (R03777, EC 1.3.8.7, 1.3.8.8). Catalysed by acyl-CoA dehydrogenase: N8J89_22185, N8J89_24890, N8J89_28810, N8J89_29235, N8J89_39650; long-chain-acyl-CoA dehydrogenase: N8J89_36555.
18) trans-Oct-2-enoyl-CoA <=> (S)-3-Hydroxyoctanoyl-CoA. (S)-3-Hydroxyoctanoyl-CoA <=> trans-Oct-2-enoyl-CoA + H2O (R04746, EC 4.2.1.17). Catalysed by enoyl-CoA hydratase: N8J89_30830, N8J89_34715, N8J89_38775; 3-hydroxyacyl-CoA dehydrogenase / enoyl-CoA hydratase / 3-hydroxybutyryl-CoA epimerase: N8J89_36570.
19) (S)-3-Hydroxyoctanoyl-CoA <=> 3-Oxooctanoyl-CoA. (S)-3-Hydroxyoctanoyl-CoA + NAD+ <=> 3-Oxooctanoyl-CoA + NADH + H+ (R04745, EC 1.1.1.35). Catalysed by 3-hydroxyacyl-CoA dehydrogenase / enoyl-CoA hydratase / 3-hydroxybutyryl-CoA epimerase: N8J89_36570.
20) 3-Oxooctanoyl-CoA <=> Hexanoyl-CoA + Acetyl-CoA. Hexanoyl-CoA + Acetyl-CoA <=> CoA + 3-Oxooctanoyl-CoA (R04747, EC 2.3.1.16). Catalysed by acetyl-CoA acyltransferase: N8J89_13145, N8J89_29315, N8J89_10815.
21) Hexanoyl-CoA <=> trans-Hex-2-enoyl-CoA. Hexanoyl-CoA + FAD <=> trans-Hex-2-enoyl-CoA + FADH2 (R04751, EC 1.3.8.7, 1.3.8.8). Catalysed by acyl-CoA dehydrogenase: N8J89_22185, N8J89_24890, N8J89_28810, N8J89_29235, N8J89_39650; long-chain-acyl-CoA dehydrogenase: N8J89_36555.
22) trans-Hex-2-enoyl-CoA <=> (S)-Hydroxyhexanoyl-CoA. (S)-Hydroxyhexanoyl-CoA <=> trans-Hex-2-enoyl-CoA + H2O (R04749, EC 4.2.1.17). Catalysed by enoyl-CoA hydratase: N8J89_30830, N8J89_34715, N8J89_38775; 3-hydroxyacyl-CoA dehydrogenase / enoyl-CoA hydratase / 3-hydroxybutyryl-CoA epimerase: N8J89_36570.
23) (S)-Hydroxyhexanoyl-CoA <=> 3-Oxohexanoyl-CoA. (S)-Hydroxyhexanoyl-CoA + NAD+ <=> 3-Oxohexanoyl-CoA + NADH + H+ (R04748, EC 1.1.1.35). Catalysed by 3-hydroxyacyl-CoA dehydrogenase / enoyl-CoA hydratase / 3-hydroxybutyryl-CoA epimerase: N8J89_36570.
24) 3-Oxohexanoyl-CoA <=> Butanoyl-CoA + Acetyl-CoA. Acetyl-CoA + Butanoyl-CoA <=> CoA + 3-Oxohexanoyl-CoA (R01177, EC 2.3.1.16, 2.3.1.9). Catalysed by acetyl-CoA C-acetyltransferase: N8J89_13145, N8J89_13185, N8J89_29315, N8J89_34945, N8J89_36565, N8J89_37285, N8J89_40735; acetyl-CoA acyltransferase: N8J89_13145, N8J89_29315, N8J89_10815.
25) Butanoyl-CoA <=> Crotonoyl-CoA. Butanoyl-CoA + FAD <=> FADH2 + Crotonoyl-CoA (R01175, EC 1.3.8.7). Catalysed by acyl-CoA dehydrogenase: N8J89_22185, N8J89_24890, N8J89_28810, N8J89_29235, N8J89_39650.
26) Crotonoyl-CoA <=> (S)-3-Hydroxybutanoyl-CoA. (S)-3-Hydroxybutanoyl-CoA <=> Crotonoyl-CoA + H2O (R03026, EC 4.2.1.17). Catalysed by enoyl-CoA hydratase: N8J89_30830, N8J89_34715, N8J89_38775; 3-hydroxyacyl-CoA dehydrogenase / enoyl-CoA hydratase / 3-hydroxybutyryl-CoA epimerase: N8J89_36570.
27) (S)-3-Hydroxybutanoyl-CoA <=> Acetoacetyl-CoA. (S)-3-Hydroxybutanoyl-CoA + NAD+ <=> Acetoacetyl-CoA + NADH + H+ (R01975, EC 1.1.1.35). Catalysed by 3-hydroxyacyl-CoA dehydrogenase / enoyl-CoA hydratase / 3-hydroxybutyryl-CoA epimerase: N8J89_36570.
28) Acetoacetyl-CoA <=> Acetyl-CoA. 2 Acetyl-CoA <=> CoA + Acetoacetyl-CoA (R00238, EC 2.3.1.16, 2.3.1.9). Catalysed by acetyl-CoA C-acetyltransferase: N8J89_13145, N8J89_13185, N8J89_29315, N8J89_34945, N8J89_36565, N8J89_37285, N8J89_40735; acetyl-CoA acyltransferase: N8J89_13145, N8J89_29315, N8J89_10815.

Reaction sequence 2:
1) Acetyl-CoA + Oxaloacetate <=> Citrate. Citrate + CoA <=> Acetyl-CoA + H2O + Oxaloacetate (R00351, EC 2.3.3.1). Catalysed by citrate synthase: N8J89_02845, N8J89_02915.
2) Citrate <=> Isocitrate. Citrate <=> cis-Aconitate + H2O (R01325, EC 4.2.1.3). Catalysed by aconitate hydratase: acnA (N8J89_13785). Then: Isocitrate <=> cis-Aconitate + H2O (R01900, EC 4.2.1.3). Catalysed by aconitate hydratase: acnA. Alternatively: Citrate <=> Isocitrate (R01324, EC 4.2.1.3). Catalysed by aconitate hydratase: acnA.
3) Isocitrate <=> 2-Oxoglutarate. Isocitrate + NADP+ <=> Oxalosuccinate + NADPH + H+ (R01899, EC 1.1.1.42). Catalysed by isocitrate dehydrogenase: N8J89_03565. Then: Oxalosuccinate <=> 2-Oxoglutarate + CO2 (R00268, EC 1.1.1.42). Catalysed by isocitrate dehydrogenase: N8J89_03565. Alternatively: Isocitrate + NADP+ <=> 2-Oxoglutarate + CO2 + NADPH + H+ (R00267, EC 1.1.1.42). Catalysed by isocitrate dehydrogenase: N8J89_03565.
4) 2-Oxoglutarate + Enzyme N6-(lipoyl)lysine => [Dihydrolipoyllysine-residue succinyltransferase] S-succinyldihydrolipoyllysine. 2-Oxoglutarate + Thiamin diphosphate <=> 3-Carboxy-1-hydroxypropyl-ThPP + CO2 (R00621, EC 1.2.4.2). Catalysed by multifunctional 2-oxoglutarate metabolism enzyme: N8J89_05200. Then: 3-Carboxy-1-hydroxypropyl-ThPP + Enzyme N6-(lipoyl)lysine <=> [Dihydrolipoyllysine-residue succinyltransferase] S-succinyldihydrolipoyllysine + Thiamin diphosphate (R03316, EC 1.2.4.2). Catalysed by multifunctional 2-oxoglutarate metabolism enzyme: N8J89_05200. Alternatively: 2-Oxoglutarate + Enzyme N6-(lipoyl)lysine <=> [Dihydrolipoyllysine-residue succinyltransferase] S-succinyldihydrolipoyllysine + CO2 (R01700, EC 1.2.4.2). Catalysed by multifunctional 2-oxoglutarate metabolism enzyme: N8J89_05200.
5) [Dihydrolipoyllysine-residue succinyltransferase] S-succinyldihydrolipoyllysine => Succinyl-CoA + Enzyme N6-(dihydrolipoyl)lysine. Succinyl-CoA + Enzyme N6-(dihydrolipoyl)lysine <=> CoA + [Dihydrolipoyllysine-residue succinyltransferase] S-succinyldihydrolipoyllysine (R02570, EC 2.3.1.61). Catalysed by multifunctional 2-oxoglutarate metabolism enzyme: N8J89_05200.
6) Enzyme N6-(dihydrolipoyl)lysine <=> Enzyme N6-(lipoyl)lysine. Enzyme N6-(dihydrolipoyl)lysine + NAD+ <=> Enzyme N6-(lipoyl)lysine + NADH + H+ (R07618, EC 1.8.1.4). Catalysed by dihydrolipoyl dehydrogenase: lpdA (N8J89_09150), lpdA (N8J89_23020).
- Alternative to steps 4-5: 2-Oxoglutarate <=> Succinyl-CoA. 2 Reduced ferredoxin + Succinyl-CoA + CO2 + 2 H+ <=> 2 Oxidized ferredoxin + 2-Oxoglutarate + CoA (R01197, EC 1.2.7.11, 1.2.7.3). Catalysed by 2-oxoglutarate/2-oxoacid ferredoxin oxidoreductase subunit alpha: N8J89_38780; 2-oxoglutarate/2-oxoacid ferredoxin oxidoreductase subunit beta: N8J89_38785.
7) Succinyl-CoA <=> Succinate. ATP + Succinate + CoA <=> ADP + Orthophosphate + Succinyl-CoA (R00405, EC 6.2.1.5). Catalysed by succinyl-CoA synthetase alpha subunit: sucD (N8J89_14760), sucD (N8J89_37815); succinyl-CoA synthetase beta subunit: sucC (N8J89_14755), sucC (N8J89_37820).
8) Succinate <=> Fumarate. Quinone + Succinate <=> Hydroquinone + Fumarate (R02164, EC 1.3.5.1). Catalysed by succinate dehydrogenase flavoprotein subunit: sdhA (N8J89_04120), N8J89_09800, N8J89_12455; succinate dehydrogenase iron-sulfur subunit: N8J89_04115, N8J89_09805, N8J89_12460; succinate dehydrogenase cytochrome b subunit: sdhC (N8J89_04130), N8J89_12450; succinate dehydrogenase membrane anchor subunit: N8J89_04125.
9) Fumarate <=> (S)-Malate. (S)-Malate <=> Fumarate + H2O (R01082, EC 4.2.1.2). Catalysed by fumarate hydratase, class I: N8J89_10515; fumarate hydratase, class II: N8J89_37060.
10) (S)-Malate <=> Oxaloacetate. (S)-Malate + NAD+ <=> Oxaloacetate + NADH + H+ (R00342, EC 1.1.1.37). Catalysed by malate dehydrogenase: mdh (N8J89_37695).

Reaction sequence 3 (genes listed for only part of it):
1) GTP <=> Formamidopyrimidine nucleoside triphosphate. GTP + H2O <=> Formamidopyrimidine nucleoside triphosphate (R00428, EC 3.5.4.16). Catalysed by GTP cyclohydrolase IA: folE (N8J89_12620); GTP cyclohydrolase IB: N8J89_05560.
2) Formamidopyrimidine nucleoside triphosphate <=> 2,5-Diaminopyrimidine nucleoside triphosphate. Formamidopyrimidine nucleoside triphosphate + H2O <=> 2,5-Diaminopyrimidine nucleoside triphosphate + Formate (R05046, EC 3.5.4.16). Catalysed by GTP cyclohydrolase IA: folE; GTP cyclohydrolase IB: N8J89_05560.
3) 2,5-Diaminopyrimidine nucleoside triphosphate <=> 2,5-Diamino-6-(5'-triphosphoryl-3',4'-trihydroxy-2'-oxopentyl)-amino-4-oxopyrimidine (R05048, EC 3.5.4.16). Catalysed by GTP cyclohydrolase IA: folE; GTP cyclohydrolase IB: N8J89_05560.
4) 2,5-Diamino-6-(5'-triphosphoryl-3',4'-trihydroxy-2'-oxopentyl)-amino-4-oxopyrimidine <=> 7,8-Dihydroneopterin 3'-triphosphate. 7,8-Dihydroneopterin 3'-triphosphate + H2O <=> 2,5-Diamino-6-(5'-triphosphoryl-3',4'-trihydroxy-2'-oxopentyl)-amino-4-oxopyrimidine (R04639, EC 3.5.4.16). Catalysed by GTP cyclohydrolase IA: folE; GTP cyclohydrolase IB: N8J89_05560.
5) 7,8-Dihydroneopterin 3'-triphosphate <=> Dihydroneopterin phosphate. Reaction R04638. No gene is listed for this step.
6) Dihydroneopterin phosphate <=> 7,8-Dihydroneopterin. Reaction R04621. No gene is listed for this step.
- Alternative to steps 5-6: 7,8-Dihydroneopterin 3'-triphosphate <=> 7,8-Dihydroneopterin. 7,8-Dihydroneopterin 3'-triphosphate + 3 H2O <=> 7,8-Dihydroneopterin + 3 Orthophosphate (R04620, EC 3.1.3.1). Catalysed by alkaline phosphatase D: N8J89_07065, N8J89_21545, N8J89_21995, N8J89_28735, N8J89_38060, N8J89_41100.
7) 7,8-Dihydroneopterin <=> 6-(Hydroxymethyl)-7,8-dihydropterin. 7,8-Dihydroneopterin <=> Glycolaldehyde + 6-(Hydroxymethyl)-7,8-dihydropterin (R03504, EC 4.1.2.25). Catalysed by 7,8-dihydroneopterin aldolase/epimerase/oxygenase: folB (N8J89_01760).
8) 6-(Hydroxymethyl)-7,8-dihydropterin <=> 6-Hydroxymethyl-7,8-dihydropterin diphosphate. ATP + 6-(Hydroxymethyl)-7,8-dihydropterin <=> AMP + 6-Hydroxymethyl-7,8-dihydropterin diphosphate (R03503, EC 2.7.6.3). Catalysed by 2-amino-4-hydroxy-6-hydroxymethyldihydropteridine diphosphokinase: folK (N8J89_01765).
9) From the product of step 7: 6-(Hydroxymethyl)-7,8-dihydropterin <=> Dihydropteroate. 6-(Hydroxymethyl)-7,8-dihydropterin + 4-Aminobenzoate <=> Dihydropteroate + H2O (R03066, EC 2.5.1.15). Catalysed by dihydropteroate synthase: folP (N8J89_01755), N8J89_36765.
10) From the product of step 8: 6-Hydroxymethyl-7,8-dihydropterin diphosphate <=> Dihydropteroate. 6-Hydroxymethyl-7,8-dihydropterin diphosphate + 4-Aminobenzoate <=> Diphosphate + Dihydropteroate (R03067, EC 2.5.1.15). Catalysed by dihydropteroate synthase: folP, N8J89_36765.
11) Dihydropteroate <=> Dihydrofolate. ATP + Dihydropteroate + L-Glutamate <=> ADP + Orthophosphate + Dihydrofolate (R02237, EC 6.3.2.12, 6.3.2.17). Catalysed by dihydrofolate synthase / folylpolyglutamate synthase: N8J89_07050.
12) Dihydrofolate <=> Tetrahydrofolate. Tetrahydrofolate + NAD+ <=> Dihydrofolate + NADH + H+ (R00936, EC 1.5.1.3). Catalysed by dihydrofolate reductase: N8J89_24380. Alternatively: Tetrahydrofolate + NADP+ <=> Dihydrofolate + NADPH + H+ (R00939, EC 1.5.1.3). Catalysed by dihydrofolate reductase: N8J89_24380.

Reaction sequence 4:
1) beta-D-Glucose 6-phosphate <=> D-Glucono-1,5-lactone 6-phosphate. beta-D-Glucose 6-phosphate + NADP+ <=> D-Glucono-1,5-lactone 6-phosphate + NADPH + H+ (R02736, EC 1.1.1.363, 1.1.1.49). Catalysed by glucose-6-phosphate 1-dehydrogenase: zwf (N8J89_14285). Alternatively: beta-D-Glucose 6-phosphate + NAD+ <=> D-Glucono-1,5-lactone 6-phosphate + NADH + H+ (R10907, EC 1.1.1.363). Catalysed by glucose-6-phosphate 1-dehydrogenase: zwf.
2) D-Glucono-1,5-lactone 6-phosphate <=> 6-Phospho-D-gluconate. D-Glucono-1,5-lactone 6-phosphate + H2O <=> 6-Phospho-D-gluconate (R02035, EC 3.1.1.31). Catalysed by 6-phosphogluconolactonase: pgl (N8J89_14155); 6-phosphogluconolactonase: N8J89_11155.
3) 6-Phospho-D-gluconate <=> D-Ribulose 5-phosphate. 6-Phospho-D-gluconate + NADP+ <=> D-Ribulose 5-phosphate + CO2 + NADPH + H+ (R01528, EC 1.1.1.44). Catalysed by 6-phosphogluconate dehydrogenase: gnd (N8J89_00015), gndA (N8J89_31430). Alternatively: 6-Phospho-D-gluconate + NAD+ <=> D-Ribulose 5-phosphate + CO2 + NADH + H+ (R10221, EC 1.1.1.343). Catalysed by 6-phosphogluconate dehydrogenase: gnd, gndA.
4) D-Ribulose 5-phosphate <=> D-Xylulose 5-phosphate (R01529, EC 5.1.3.1). Catalysed by ribulose-phosphate 3-epimerase: rpe (N8J89_28460).
5) From the product of step 3: D-Ribulose 5-phosphate <=> D-Ribose 5-phosphate. D-Ribose 5-phosphate <=> D-Ribulose 5-phosphate (R01056, EC 5.3.1.6). Catalysed by ribose 5-phosphate isomerase B: N8J89_06830.
6) D-Ribose 5-phosphate + D-Xylulose 5-phosphate <=> Sedoheptulose 7-phosphate + D-Glyceraldehyde 3-phosphate. Sedoheptulose 7-phosphate + D-Glyceraldehyde 3-phosphate <=> D-Ribose 5-phosphate + D-Xylulose 5-phosphate (R01641, EC 2.2.1.1). Catalysed by transketolase: N8J89_05685, tkt (N8J89_14270), N8J89_24820, N8J89_24825, N8J89_32540.
7) Sedoheptulose 7-phosphate + D-Glyceraldehyde 3-phosphate <=> D-Erythrose 4-phosphate + D-Fructose 6-phosphate (R08575, EC 2.2.1.2). Catalysed by transaldolase: tal (N8J89_14275).
8) D-Erythrose 4-phosphate + D-Xylulose 5-phosphate <=> D-Fructose 6-phosphate + D-Glyceraldehyde 3-phosphate. D-Fructose 6-phosphate + D-Glyceraldehyde 3-phosphate <=> D-Erythrose 4-phosphate + D-Xylulose 5-phosphate (R01067, EC 2.2.1.1). Catalysed by transketolase: N8J89_05685, tkt, N8J89_24820, N8J89_24825, N8J89_32540.
9) D-Fructose 6-phosphate <=> alpha-D-Glucose 6-phosphate. alpha-D-Glucose 6-phosphate <=> D-Fructose 6-phosphate (R13199, EC 5.3.1.9). Catalysed by glucose-6-phosphate isomerase: N8J89_14280.
10) alpha-D-Glucose 6-phosphate <=> beta-D-Glucose 6-phosphate (R02739, EC 5.3.1.9). Catalysed by glucose-6-phosphate isomerase: N8J89_14280.

Reaction sequence 5:
1) Pyruvate <=> (S)-2-Acetolactate. (S)-2-Acetolactate + CO2 <=> 2 Pyruvate (R00226, EC 2.2.1.6). Catalysed by acetolactate synthase I/II/III large subunit: N8J89_06370, N8J89_21570, N8J89_24140, N8J89_34410, N8J89_35965; acetolactate synthase I/III small subunit: ilvN (N8J89_34405).
2) (S)-2-Acetolactate <=> 3-Hydroxy-3-methyl-2-oxobutanoic acid (R05071, EC 1.1.1.86). Catalysed by ketol-acid reductoisomerase: ilvC (N8J89_34400).
3) 3-Hydroxy-3-methyl-2-oxobutanoic acid => (R)-2,3-Dihydroxy-3-methylbutanoate. (R)-2,3-Dihydroxy-3-methylbutanoate + NADP+ <=> 3-Hydroxy-3-methyl-2-oxobutanoic acid + NADPH + H+ (R04440, EC 1.1.1.86). Catalysed by ketol-acid reductoisomerase: ilvC.
- Alternative to steps 2-3: (S)-2-Acetolactate => (R)-2,3-Dihydroxy-3-methylbutanoate. (R)-2,3-Dihydroxy-3-methylbutanoate + NADP+ <=> (S)-2-Acetolactate + NADPH + H+ (R04439, EC 1.1.1.86). Catalysed by ketol-acid reductoisomerase: ilvC.
4) (R)-2,3-Dihydroxy-3-methylbutanoate <=> 3-Methyl-2-oxobutanoic acid. (R)-2,3-Dihydroxy-3-methylbutanoate <=> 3-Methyl-2-oxobutanoic acid + H2O (R04441, EC 4.2.1.9). Catalysed by dihydroxy-acid dehydratase: ilvD (N8J89_28300), ilvD (N8J89_34420).
5) 3-Methyl-2-oxobutanoic acid <=> L-Valine. L-Valine + 2-Oxoglutarate <=> 3-Methyl-2-oxobutanoic acid + L-Glutamate (R01214, EC 2.6.1.42). Catalysed by branched-chain amino acid aminotransferase: N8J89_09185.
6) New starting compound: 2-Oxobutanoate <=> (S)-2-Aceto-2-hydroxybutanoate. Pyruvate + 2-Oxobutanoate <=> (S)-2-Aceto-2-hydroxybutanoate + CO2 (R08648, EC 2.2.1.6). Catalysed by acetolactate synthase I/II/III large subunit: N8J89_06370, N8J89_21570, N8J89_24140, N8J89_34410, N8J89_35965; acetolactate synthase I/III small subunit: ilvN.
7) (S)-2-Aceto-2-hydroxybutanoate <=> (R)-3-Hydroxy-3-methyl-2-oxopentanoate (R05069, EC 1.1.1.86). Catalysed by ketol-acid reductoisomerase: ilvC.
8) (R)-3-Hydroxy-3-methyl-2-oxopentanoate => (R)-2,3-Dihydroxy-3-methylpentanoate. (R)-2,3-Dihydroxy-3-methylpentanoate + NADP+ <=> (R)-3-Hydroxy-3-methyl-2-oxopentanoate + NADPH + H+ (R05068, EC 1.1.1.86). Catalysed by ketol-acid reductoisomerase: ilvC.
9) (R)-2,3-Dihydroxy-3-methylpentanoate <=> (S)-3-Methyl-2-oxopentanoic acid. (R)-2,3-Dihydroxy-3-methylpentanoate <=> (S)-3-Methyl-2-oxopentanoic acid + H2O (R05070, EC 4.2.1.9). Catalysed by dihydroxy-acid dehydratase: ilvD.
10) (S)-3-Methyl-2-oxopentanoic acid <=> L-Isoleucine. L-Isoleucine + 2-Oxoglutarate <=> (S)-3-Methyl-2-oxopentanoic acid + L-Glutamate (R02199, EC 2.6.1.42). Catalysed by branched-chain amino acid aminotransferase: N8J89_09185.

Reaction sequence 6:
1) 5-Phospho-alpha-D-ribose 1-diphosphate + L-Glutamine <=> 5-Phosphoribosylamine. 5-Phosphoribosylamine + Diphosphate + L-Glutamate <=> L-Glutamine + 5-Phospho-alpha-D-ribose 1-diphosphate + H2O (R01072, EC 2.4.2.14). Catalysed by amidophosphoribosyltransferase: purF (N8J89_40200).
2) 5-Phosphoribosylamine <=> 5'-Phosphoribosylglycinamide. ATP + 5-Phosphoribosylamine + Glycine <=> ADP + Orthophosphate + 5'-Phosphoribosylglycinamide (R04144, EC 6.3.4.13). Catalysed by phosphoribosylamine---glycine ligase: purD (N8J89_40465).
3) 5'-Phosphoribosylglycinamide <=> 5'-Phosphoribosyl-N-formylglycinamide. 10-Formyltetrahydrofolate + 5'-Phosphoribosylglycinamide <=> Tetrahydrofolate + 5'-Phosphoribosyl-N-formylglycinamide (R04325, EC 2.1.2.2). Catalysed by phosphoribosylglycinamide formyltransferase 1: purN (N8J89_37800).
4) 5'-Phosphoribosyl-N-formylglycinamide <=> 2-(Formamido)-N1-(5'-phosphoribosyl)acetamidine. ATP + 5'-Phosphoribosyl-N-formylglycinamide + L-Glutamine + H2O <=> ADP + Orthophosphate + 2-(Formamido)-N1-(5'-phosphoribosyl)acetamidine + L-Glutamate (R04463, EC 6.3.5.3). Catalysed by phosphoribosylformylglycinamidine synthase subunit PurS: purS (N8J89_40365); phosphoribosylformylglycinamidine synthase subunit PurQ / glutaminase: purQ (N8J89_40360); phosphoribosylformylglycinamidine synthase subunit PurL: purL (N8J89_40355).
5) 2-(Formamido)-N1-(5'-phosphoribosyl)acetamidine <=> Aminoimidazole ribotide. ATP + 2-(Formamido)-N1-(5'-phosphoribosyl)acetamidine <=> ADP + Orthophosphate + Aminoimidazole ribotide (R04208, EC 6.3.3.1). Catalysed by phosphoribosylformylglycinamidine cyclo-ligase: purM (N8J89_40195).
6) Aminoimidazole ribotide <=> 5-Carboxyamino-1-(5-phospho-D-ribosyl)imidazole. ATP + Aminoimidazole ribotide + HCO3- <=> ADP + Orthophosphate + 5-Carboxyamino-1-(5-phospho-D-ribosyl)imidazole (R07404, EC 6.3.4.18). Catalysed by 5-(carboxyamino)imidazole ribonucleotide synthase: N8J89_04595.
7) 5-Carboxyamino-1-(5-phospho-D-ribosyl)imidazole <=> 1-(5-Phospho-D-ribosyl)-5-amino-4-imidazolecarboxylate (R07405, EC 5.4.99.18). Catalysed by 5-(carboxyamino)imidazole ribonucleotide mutase: purE (N8J89_04600).
8) 1-(5-Phospho-D-ribosyl)-5-amino-4-imidazolecarboxylate <=> 1-(5'-Phosphoribosyl)-5-amino-4-(N-succinocarboxamide)-imidazole. ATP + 1-(5-Phospho-D-ribosyl)-5-amino-4-imidazolecarboxylate + L-Aspartate <=> ADP + Orthophosphate + 1-(5'-Phosphoribosyl)-5-amino-4-(N-succinocarboxamide)-imidazole (R04591, EC 6.3.2.6). Catalysed by phosphoribosylaminoimidazole-succinocarboxamide synthase: N8J89_40385.
9) 1-(5'-Phosphoribosyl)-5-amino-4-(N-succinocarboxamide)-imidazole <=> 1-(5'-Phosphoribosyl)-5-amino-4-imidazolecarboxamide. 1-(5'-Phosphoribosyl)-5-amino-4-(N-succinocarboxamide)-imidazole <=> Fumarate + 1-(5'-Phosphoribosyl)-5-amino-4-imidazolecarboxamide (R04559, EC 4.3.2.2). Catalysed by adenylosuccinate lyase: purB (N8J89_40395).
10) 1-(5'-Phosphoribosyl)-5-amino-4-imidazolecarboxamide <=> 1-(5'-Phosphoribosyl)-5-formamido-4-imidazolecarboxamide. 10-Formyltetrahydrofolate + 1-(5'-Phosphoribosyl)-5-amino-4-imidazolecarboxamide <=> Tetrahydrofolate + 1-(5'-Phosphoribosyl)-5-formamido-4-imidazolecarboxamide (R04560, EC 2.1.2.3). Catalysed by phosphoribosylaminoimidazolecarboxamide formyltransferase / IMP cyclohydrolase: purH (N8J89_37795).
11) 1-(5'-Phosphoribosyl)-5-formamido-4-imidazolecarboxamide <=> IMP. IMP + H2O <=> 1-(5'-Phosphoribosyl)-5-formamido-4-imidazolecarboxamide (R01127, EC 3.5.4.10). Catalysed by phosphoribosylaminoimidazolecarboxamide formyltransferase / IMP cyclohydrolase: purH.

Reaction sequence 7:
1) alpha-D-Glucose <=> alpha-D-Glucose 6-phosphate. ATP + alpha-D-Glucose <=> ADP + alpha-D-Glucose 6-phosphate (R01786, EC 2.7.1.2). Catalysed by glucokinase: N8J89_09440, N8J89_40850, N8J89_41050. Alternatively: Polyphosphate + alpha-D-Glucose <=> Polyphosphate + alpha-D-Glucose 6-phosphate (R02189, EC 2.7.1.63). Catalysed by polyphosphate glucokinase: N8J89_10695.
2) alpha-D-Glucose 6-phosphate <=> D-Fructose 6-phosphate. Reaction R13199 (N8J89_14280), as in step 9 of reaction sequence 4.
3) D-Fructose 6-phosphate <=> D-Fructose 1,6-bisphosphate. ATP + D-Fructose 6-phosphate <=> ADP + D-Fructose 1,6-bisphosphate (R00756, EC 2.7.1.11). Catalysed by ATP-dependent phosphofructokinase / diphosphate-dependent phosphofructokinase: N8J89_09465.
4) D-Fructose 1,6-bisphosphate <=> Glycerone phosphate + D-Glyceraldehyde 3-phosphate (R01068, EC 4.1.2.13). Catalysed by fructose-bisphosphate aldolase, class II: N8J89_14610, fbaA (N8J89_40815).
5) Glycerone phosphate <=> D-Glyceraldehyde 3-phosphate. D-Glyceraldehyde 3-phosphate <=> Glycerone phosphate (R01015, EC 5.3.1.1). Catalysed by triosephosphate isomerase (TIM): tpiA (N8J89_14095).
6) D-Glyceraldehyde 3-phosphate <=> 3-Phospho-D-glyceroyl phosphate. D-Glyceraldehyde 3-phosphate + Orthophosphate + NAD+ <=> 3-Phospho-D-glyceroyl phosphate + NADH + H+ (R01061, EC 1.2.1.12). Catalysed by glyceraldehyde 3-phosphate dehydrogenase (phosphorylating): gap (N8J89_14085).
7) 3-Phospho-D-glyceroyl phosphate <=> 3-Phospho-D-glycerate. ATP + 3-Phospho-D-glycerate <=> ADP + 3-Phospho-D-glyceroyl phosphate (R01512, EC 2.7.2.3). Catalysed by phosphoglycerate kinase: N8J89_14090.
8) 3-Phospho-D-glycerate <=> 2-Phospho-D-glycerate. 2-Phospho-D-glycerate <=> 3-Phospho-D-glycerate (R01518, EC 5.4.2.11). Catalysed by 2,3-bisphosphoglycerate-dependent phosphoglycerate mutase: N8J89_39295.
9) 2-Phospho-D-glycerate <=> Phosphoenolpyruvate. 2-Phospho-D-glycerate <=> Phosphoenolpyruvate + H2O (R00658, EC 4.2.1.11). Catalysed by enolase 1/2/3: eno (N8J89_37475).
10) Phosphoenolpyruvate <=> Pyruvate. ATP + Pyruvate <=> ADP + Phosphoenolpyruvate (R00200, EC 2.7.1.40). Catalysed by pyruvate kinase: pyk (N8J89_32320).

Reaction sequence 8:
1) 5-Phospho-alpha-D-ribose 1-diphosphate <=> 1-(5-Phospho-D-ribosyl)-ATP. 1-(5-Phospho-D-ribosyl)-ATP + Diphosphate <=> ATP + 5-Phospho-alpha-D-ribose 1-diphosphate (R01071, EC 2.4.2.17). Catalysed by ATP phosphoribosyltransferase: hisG (N8J89_27695).
2) 1-(5-Phospho-D-ribosyl)-ATP <=> Phosphoribosyl-AMP. 1-(5-Phospho-D-ribosyl)-ATP + H2O <=> Phosphoribosyl-AMP + Diphosphate (R04035, EC 3.6.1.31). Catalysed by phosphoribosyl-ATP pyrophosphohydrolase: N8J89_27700.
3) Phosphoribosyl-AMP <=> 5-(5-Phospho-D-ribosylaminoformimino)-1-(5-phosphoribosyl)-imidazole-4-carboxamide. Phosphoribosyl-AMP + H2O <=> 5-(5-Phospho-D-ribosylaminoformimino)-1-(5-phosphoribosyl)-imidazole-4-carboxamide (R04037, EC 3.5.4.19). Catalysed by phosphoribosyl-AMP cyclohydrolase: hisI (N8J89_32510).
4) 5-(5-Phospho-D-ribosylaminoformimino)-1-(5-phosphoribosyl)-imidazole-4-carboxamide <=> N-(5'-Phospho-D-1'-ribulosylformimino)-5-amino-1-(5''-phospho-D-ribosyl)-4-imidazolecarboxamide (R04640, EC 5.3.1.16). Catalysed by phosphoribosyl isomerase A: priA (N8J89_32525).
5) N-(5'-Phospho-D-1'-ribulosylformimino)-5-amino-1-(5''-phospho-D-ribosyl)-4-imidazolecarboxamide <=> D-erythro-1-(Imidazol-4-yl)glycerol 3-phosphate. N-(5'-Phospho-D-1'-ribulosylformimino)-5-amino-1-(5''-phospho-D-ribosyl)-4-imidazolecarboxamide + L-Glutamine <=> D-erythro-1-(Imidazol-4-yl)glycerol 3-phosphate + 1-(5'-Phosphoribosyl)-5-amino-4-imidazolecarboxamide + L-Glutamate (R04558, EC 4.3.2.10). Catalysed by imidazole glycerol-phosphate synthase subunit HisF: hisF (N8J89_32515); imidazole glycerol-phosphate synthase subunit HisH: hisH (N8J89_32530).
6) D-erythro-1-(Imidazol-4-yl)glycerol 3-phosphate <=> 3-(Imidazol-4-yl)-2-oxopropyl phosphate. D-erythro-1-(Imidazol-4-yl)glycerol 3-phosphate <=> 3-(Imidazol-4-yl)-2-oxopropyl phosphate + H2O (R03457, EC 4.2.1.19). Catalysed by imidazoleglycerol-phosphate dehydratase: hisB (N8J89_32560).

The pathway described above: Metabolic pathways - Crossiella sp. CA-258035
KEGG pathway cros01100
Class: Pathway map
